cv_C_griseus (natJimenez/eukaryo_methods): Pyruvate metabolism
Organism: an organism or community that the file does not name
6 reactions and 19 genes.
The model file names no subsystems; reactions are grouped by the subsystem or pathway that their identifiers have in BiGG, VMH, KEGG or MetaCyc, so a group may be only a fragment of its pathway.

- H+ + Methylglyoxal + NADH -> D-Lactaldehyde + NAD+ in the cytosol. D-Lactaldehyde:NAD+ 1-oxidoreductase (EC 1.1.1.78, 1.1.1.79), encoded by EGV96840_1 or EGV98808_1.
- H2O + L-Lactaldehyde + NAD+ -> 2 H+ + L-Lactate + NADH in the cytosol. Lactaldehyde dehydrogenase (EC 1.2.1.22), encoded by EGV92911_1 or EGV92923_1 or EGV99895_1 or EGW01285_1 or EGW01286_1 or EGW02517_1 or EGW04004_1 or EGW06556_1 or EGW12364_1.
- L-Malate + NADP+ -> CO2 + NADPH + Pyruvate in the cytosol. Malic enzyme (NADP) (EC 1.1.1.40), encoded by EGV94514_1.
- D-Lactate + NAD+ <-> H+ + NADH + Pyruvate in the cytosol. D-lactate dehydrogenase (EC 1.1.1.28), encoded by EGW12987_1.
- H2O + (R)-S-Lactoylglutathione -> Reduced glutathione + H+ + D-Lactate in the cytosol. Hydroxyacylglutathione hydrolase (EC 3.1.2.6), encoded by EGV99395_1 or EGW04385_1 or EGW04432_1 or EGW09736_1.
- Reduced glutathione + Methylglyoxal -> (R)-S-Lactoylglutathione in the cytosol. Lactoylglutathione lyase (EC 4.4.1.5), encoded by EGV96741_1 or EGW02902_1.

Genes: EGV99395_1, EGW04385_1, EGW04432_1, EGW09736_1, EGV96840_1, EGV98808_1, EGV92911_1, EGV92923_1, EGV99895_1, EGW01285_1, EGW01286_1, EGW02517_1, EGW04004_1, EGW06556_1, EGW12364_1, EGW12987_1, EGV96741_1, EGW02902_1, EGV94514_1